AGORA 1.03 Lactococcus raffinolactis 4877: Glyoxylate and dicarboxylate metabolism
Organism: Lactococcus raffinolactis 4877
7 reactions and 4 genes.

reaction | equation | compartment | EC | gene rule | PMID
Phosphoglycolate Phosphatase | 2-phosphonatoglycolate(3-) + H2O -> glycolate + phosphate | cytosol | 3.1.3.18 | g.25584.CDS.2028 | -
Glycolate oxidase | glycolate + O2 -> glyoxylate + Hydrogen peroxide | cytosol | 1.1.3.15 | g.25584.CDS.843 and unknown gene | -
Glycolate oxidase | glycolate + Ubiquinone-8 -> glyoxylate + Ubiquinol-8 | cytosol | - | unknown genes and g.25584.CDS.843 | -
Glycolate oxidase | glycolate + Menaquinone 8 -> glyoxylate + Menaquinol 8 | cytosol | - | unknown genes and g.25584.CDS.843 | -
Glycolate oxidase | 2-Demethylmenaquinone 8 + glycolate -> 2-Demethylmenaquinol 8 + glyoxylate | cytosol | - | unknown genes and g.25584.CDS.843 | -
tartronate semialdehyde reductase | 2-Hydroxy-3-oxopropanoate + H+ + NADH <-> D-glycerate + NAD+ | cytosol | 1.1.1, 1.1.1.60 | (g.25584.CDS.1826 or g.25584.CDS.1130) or (g.25584.CDS.1826 or g.25584.CDS.1130) | -
tartronate semialdehyde reductase, NADP | 2-Hydroxy-3-oxopropanoate + H+ + NADPH -> D-glycerate + NADP+ | cytosol | - | (g.25584.CDS.1826 or g.25584.CDS.1130) or (g.25584.CDS.1826 or g.25584.CDS.1130) | -